LPL_RA7 (Devlin-Moyer/macaw): UMP biosynthesis II
Organism: Lactiplantibacillus plantarum WCFS1
5 reactions and 10 genes.

reaction | equation | compartment | EC | gene rule | PMID
CARBPSYN-RXN: carbamoyl phosphate synthase;carbamoyl-phosphate synthetase;glutamine-dependent carbamoyl-phosphate synthase;carbamoyl-phosphate synthase (glutamine-hydrolysing);carbamoyl phosphate synthetase | 2 ATP + L-glutamine + hydrogencarbonate + H2O → 2 ADP + carbamoyl phosphate + L-glutamate + 2 H+ + phosphate | system | 6.3.5.5 | lp_0526 or lp_0527 or lp_1783 or lp_1784 or lp_2700 or lp_2701 | -
ASPCARBTRANS-RXN: aspartate carbamoyltransferase;aspartate transcarbamylase | carbamoyl phosphate + L-aspartate ⇌ N-carbamoyl-L-aspartate + H+ + phosphate | system | 2.1.3.2 | lp_2703 | -
DIHYDROOROT-RXN: dihydrooratase;dihydroorotase | (S)-dihydroorotate + H2O ⇌ N-carbamoyl-L-aspartate + H+ | system | 3.5.2.3 | lp_2702 | -
OROTPDECARB-RXN: orotidine 5'-phosphate decarboxylase;orotidine-5'-phosphate decarboxylase | orotidine 5'-phosphate + H+ → CO2 + UMP | system | 4.1.1.23 | lp_2698 | -
OROPRIBTRANS-RXN: orotate phosphoribosyltransferase | orotidine 5'-phosphate + diphosphate ⇌ orotate + 5-phospho-alpha-D-ribose 1-diphosphate | system | 2.4.2.10 | lp_2697 | -